Cysteine and methionine metabolism in an organism or community that the file does not name
Subsystem of model_spneumoniaeR6 (BioSystemsUM/biomeneco), a genome-scale metabolic model of an organism or community that the file does not name. It holds 15 reactions and 13 genes.

reaction | equation | compartment | EC | gene rule | PMID
ATP+L-Aspartate=>ADP+4-Phospho-L-aspartate | L-Aspartate + ATP -> 4-Phospho-L-aspartate + ADP | cytoplasmic | 2.7.2.4 | lysC | -
4-Phospho-L-aspartate+NADPH+H+=>L-Aspartate4-semialdehyde+Orthophosphate+NADP+ | H+ + 4-Phospho-L-aspartate + NADPH -> NADP+ + L-Aspartate 4-semialdehyde + Orthophosphate | cytoplasmic | 1.2.1.11 | asd | -
L-Aspartate4-semialdehyde+NADPH+H+=>L-Homoserine+NADP+ | H+ + L-Aspartate 4-semialdehyde + NADPH -> L-Homoserine + NADP+ | cytoplasmic | 1.1.1.3 | hom | -
Succinyl-CoA+L-Homoserine=>CoA+O-Succinyl-L-homoserine | L-Homoserine + Succinyl-CoA -> CoA + O-Succinyl-L-homoserine | cytoplasmic | 2.3.1.46 | metA | -
O-Succinyl-L-homoserine+L-Cysteine=>L-Cystathionine+Succinate | O-Succinyl-L-homoserine + L-Cysteine -> L-Cystathionine + Succinate | cytoplasmic | 2.5.1.48 | metB | -
L-Cystathionine+H2O=>L-Homocysteine+NH3+Pyruvate | L-Cystathionine + H2O -> L-Homocysteine + NH3 + Pyruvate | cytoplasmic | 4.4.1.8 | patB | -
5-Methyltetrahydrofolate+L-Homocysteine=>Tetrahydrofolate+L-Methionine | L-Homocysteine + 5-Methyltetrahydrofolate -> Tetrahydrofolate + L-Methionine | cytoplasmic | 2.1.1.13 | - | -
ATP+L-Methionine+H2O=>Orthophosphate+Diphosphate+S-Adenosyl-L-methionine | H2O + ATP + L-Methionine -> S-Adenosyl-L-methionine + Orthophosphate + Diphosphate | cytoplasmic | 2.5.1.6 | metK | -
S-Adenosyl-L-methionine+H+=>S-Adenosylmethioninamine+CO2 | H+ + S-Adenosyl-L-methionine -> S-Adenosylmethioninamine + CO2 | cytoplasmic | 4.1.1.50 | - | -
S-Adenosylmethioninamine+Putrescine=>5'-Methylthioadenosine+Spermidine+H+ | S-Adenosylmethioninamine + Putrescine -> H+ + 5'-Methylthioadenosine + Spermidine | cytoplasmic | 2.5.1.16 | speE | -
5'-Methylthioadenosine+H2O=>Adenine+5-Methylthio-D-ribose | H2O + 5'-Methylthioadenosine -> 5-Methylthio-D-ribose + Adenine | cytoplasmic | 3.2.2.16, 3.2.2.9 | pfs or pfs | -
S-Adenosylmethioninamine+Spermidine<=>5'-Methylthioadenosine+Spermine+H+ | S-Adenosylmethioninamine + Spermidine <-> H+ + 5'-Methylthioadenosine + Spermine | cytoplasmic | 2.5.1.16, 2.5.1.22 | speE or spr0407 | -
O-Succinyl-L-homoserine+H2O=>2-Oxobutanoate+Succinate+NH3 | H2O + O-Succinyl-L-homoserine -> NH3 + Succinate + 2-Oxobutanoate | cytoplasmic | 2.5.1.48 | spr1374 or metB | -
L-Aspartate4-semialdehyde+NADH+H+=>L-Homoserine+NAD+ | NADH + H+ + L-Aspartate 4-semialdehyde -> L-Homoserine + NAD+ | cytoplasmic | 1.1.1.3 | hom | -
L-Serine=>Dehydroalanine+H2O | L-Serine -> H2O + Dehydroalanine | cytoplasmic | 4.3.1.17 | sdaA or sdaB | -

Genes: lysC, asd, sdaA, sdaB, metA, hom, metK, patB, speE, pfs, metB, spr1374, spr0407